Glycerophospholipid metabolism in Pseudomonas aeruginosa
Subsystem of Pseudomonas_aeruginosa_H27930_SEED_model (liaochen1988/Source_code_for_Pseudomonas_Metabolomics_Paper), a genome-scale metabolic model of Pseudomonas aeruginosa. It holds 9 reactions and 13 genes.
The model file names no subsystems; reactions are grouped by the subsystem or pathway that their identifiers have in BiGG, VMH, KEGG or MetaCyc, so a group may be only a fragment of its pathway.

- H2O + Serine phosphoethanolamine <=> L-Serine + H+ + Phosphoethanolamine in the cytosol_0. Serine-phosphoethanolamine ethanolaminephosphohydrolase (EC 3.1.4.13), encoded by fig|287.6617.peg.5524.
- CTP + Phosphoethanolamine <=> PPi + CDPethanolamine in the cytosol_0. CTP:ethanolamine-phosphate cytidylyltransferase (EC 2.7.7.14), encoded by fig|287.6617.peg.1025 or fig|287.6617.peg.5471.
- H2O + Glycerophosphocholine => H+ + Glycerol-3-phosphate + Choline in the cytosol_0. sn-Glycero-3-phosphocholine glycerophosphohydrolase (EC 3.1.4.2, 3.1.4.46), encoded by fig|287.6617.peg.2063 or fig|287.6617.peg.5339.
- NADP + Glycerol-3-phosphate <=> NADPH + H+ + Glycerone-phosphate in the cytosol_0. sn-Glycerol-3-phosphate:NADP+ 2-oxidoreductase (EC 1.1.1.94), encoded by fig|287.6617.peg.3672 or fig|287.6617.peg.3672.
- NAD + Glycerol-3-phosphate <=> NADH + H+ + Glycerone-phosphate in the cytosol_0. sn-Glycerol-3-phosphate:NAD+ 2-oxidoreductase (EC 1.1.1.8, 1.1.1.94), encoded by fig|287.6617.peg.3672 or fig|287.6617.peg.3672.
- FAD + H+ + Glycerol-3-phosphate <=> Glycerone-phosphate + FADH2 in the cytosol_0. sn-Glycerol-3-phosphate:(acceptor) 2-oxidoreductase (EC 1.1.5.3, 1.1.99.5), encoded by (fig|287.6617.peg.2027 or fig|287.6617.peg.1465) or fig|287.6617.peg.5550.
- Sterol + Lecithin <=> 2-Lysolecithin + Steryl ester in the cytosol_0. Phosphatidylcholine:sterol O-acyltransferase (EC 2.3.1.43), encoded by fig|287.6617.peg.538.
- H2O + Glycerophosphoethanolamine => H+ + Glycerol-3-phosphate + Aminoethanol in the cytosol_0. sn-Glycero-3-phosphoethanolamine glycerophosphohydrolase (EC 3.1.4.2, 3.1.4.46), encoded by fig|287.6617.peg.2063 or fig|287.6617.peg.5339.
- Aminoethanol => NH3 + Acetaldehyde in the cytosol_0. ethanolamine ammonia lyase acetaldehyde forming (EC 4.3.1.7), encoded by fig|287.6617.peg.1006 or fig|287.6617.peg.1005 or fig|287.6617.peg.2482.

Genes: fig|287.6617.peg.1006, fig|287.6617.peg.1005, fig|287.6617.peg.2482, fig|287.6617.peg.3672, fig|287.6617.peg.5524, fig|287.6617.peg.2063, fig|287.6617.peg.5339, fig|287.6617.peg.538, fig|287.6617.peg.1025, fig|287.6617.peg.5471, fig|287.6617.peg.2027, fig|287.6617.peg.1465, fig|287.6617.peg.5550